AGORA2 Enterococcus faecalis B878: Citric acid cycle
Organism: Enterococcus faecalis B878
4 reactions and 6 genes.

1. Citrate Lyase (CITL), EC 4.1.3.6
   Citrate → Acetate + Oxaloacetate  (cytosol)
   Genes: SAY_RS18230 or SAY_RS18225 or SAY_RS18235

2. Malate Dehydrogenase (MDH), EC 1.1.1.299, 1.1.1.37
   L-malate + NAD+ ⇌ H+ + NADH + Oxaloacetate  (cytosol)
   Genes: 1157366.3.216_38.peg or 1157366.3.599_38.peg

3. fumarate reductase (FRD7), EC 1.3.99.1
   Fumarate + Ubiquinol-8 → Ubiquinone-8 + Succinate  (cytosol)

4. succinate dehydrogenase (SUCD1), EC 1.3.5.2
   FAD + Succinate ⇌ FADH2 + Fumarate  (cytosol)
   Genes: SAY_RS14710

Genes: SAY_RS18230, SAY_RS18225, SAY_RS18235, 1157366.3.216_38.peg, 1157366.3.599_38.peg, SAY_RS14710